Lactobacillus johnsonii strain UMNLJ54 (Tjmoutinho/Lactobacillus): D-Glutamine and D-glutamate metabolism
Organism: Lactobacillus johnsonii
3 reactions and 2 genes.
The model file names no subsystems; reactions are grouped by the subsystem or pathway that their identifiers have in BiGG, VMH, KEGG or MetaCyc, so a group may be only a fragment of its pathway.

1. glutamate racemase (rxn00193_c), EC 5.1.1.3
   L-Glutamate ⇌ D-Glutamate  (cytosol)
   Genes: 33959_._338_._peg_._1637

2. UDP-N-acetylmuramoyl-L-alanine:D-glutamate ligase(ADP-forming) (rxn02008_c), EC 6.3.2.9
   ATP + D-Glutamate + UDP-N-acetylmuramoyl-L-alanine → ADP + Phosphate + H+ + UDP-N-acetylmuramoyl-L-alanyl-D-glutamate  (cytosol)
   Genes: 33959_._338_._peg_._574

3. UDP-N-acetylmuramate:L-alanine ligase (ADP-forming) (rxn02286_c), EC 6.3.2.8
   ATP + L-Alanine + UDP-MurNAc → ADP + Phosphate + H+ + UDP-N-acetylmuramoyl-L-alanine  (cytosol)

Genes: 33959_._338_._peg_._574, 33959_._338_._peg_._1637